# Tryptophan metabolism - Mesorhizobium sp. WSM4906
KEGG pathway mewm00380
Organism: Mesorhizobium sp. WSM4906 (Prokaryotes > Bacteria > Alphaproteobacteria > Mesorhizobium)
Derived from the reference map by orthology, which does not show that the pathway is active here.
Only part of this genome's gene assignments is listed here.
Class: Metabolism > Amino acid metabolism

Reactions:
  5-Hydroxy-L-tryptophan => Serotonin. 5-Hydroxy-L-tryptophan <=> Serotonin + CO2 (R02701, EC 4.1.1.28). Catalysed by aromatic-L-amino-acid/L-tryptophan decarboxylase: QAZ22_12770, QAZ22_20095.
  L-Tryptophan => Tryptamine. L-Tryptophan <=> Tryptamine + CO2 (R00685, EC 4.1.1.105, 4.1.1.28). Catalysed by aromatic-L-amino-acid/L-tryptophan decarboxylase: QAZ22_12770, QAZ22_20095.
  3-Hydroxyanthranilate => Cinnavalininate. 2 3-Hydroxyanthranilate + 4 Oxygen <=> Cinnavalininate + 2 Superoxide + 2 Hydrogen peroxide + 2 H+ (R02670, EC 1.11.1.21). Catalysed by catalase-peroxidase: katG (QAZ22_30420).
  Indole-3-acetaldehyde => Indole-3-acetate. Indole-3-acetaldehyde + NAD+ + H2O <=> Indole-3-acetate + NADH + H+ (R02678, EC 1.2.1.3). Catalysed by aldehyde dehydrogenase (NAD+): QAZ22_22800.
  3-Indoleacetonitrile => (Indol-3-yl)acetamide. (Indol-3-yl)acetamide <=> 3-Indoleacetonitrile + H2O (R04020, EC 4.2.1.84). Catalysed by nitrile hydratase subunit alpha: nthA (QAZ22_16770); nitrile hydratase subunit beta: nthB (QAZ22_16775).
  3-Hydroxykynurenamine => 4,8-Dihydroxyquinoline. 3-Hydroxykynurenamine + Oxygen <=> 4,8-Dihydroxyquinoline + Ammonia + Hydrogen peroxide (R04907, EC 1.4.3.4). Catalysed by monoamine oxidase: QAZ22_08810.
  2-Oxoadipate => Glutaryl-CoA. 2-Oxoadipate + CoA + NAD+ <=> Glutaryl-CoA + CO2 + NADH + H+ (R01933, EC 1.2.1.-). Catalysed by dihydrolipoyl dehydrogenase: lpdA (QAZ22_04185), lpdA (QAZ22_04760), lpdA (QAZ22_21160); 2-oxoglutarate dehydrogenase E2 component (dihydrolipoamide succinyltransferase): odhB (QAZ22_04740).
  Acetoacetyl-CoA => Acetyl-CoA. 2 Acetyl-CoA <=> CoA + Acetoacetyl-CoA (R00238, EC 2.3.1.9). Catalysed by acetyl-CoA C-acetyltransferase: QAZ22_32010.
  5-Hydroxykynurenine => 5-Hydroxykynurenamine. 5-Hydroxykynurenamine + CO2 <=> 5-Hydroxykynurenine (R04909, EC 4.1.1.28). Catalysed by aromatic-L-amino-acid/L-tryptophan decarboxylase: QAZ22_12770, QAZ22_20095.
  5-Hydroxykynurenamine => 4,6-Dihydroxyquinoline. 5-Hydroxykynurenamine + H2O + Oxygen <=> 4,6-Dihydroxyquinoline + Ammonia + Hydrogen peroxide + H2O (R04908, EC 1.4.3.4). Catalysed by monoamine oxidase: QAZ22_08810.
  Serotonin => 5-Hydroxyindoleacetaldehyde. Serotonin + H2O + Oxygen <=> 5-Hydroxyindoleacetaldehyde + Ammonia + Hydrogen peroxide (R02908, EC 1.4.3.4). Catalysed by monoamine oxidase: QAZ22_08810.
  5-Hydroxyindoleacetaldehyde => 5-Hydroxyindoleacetate. 5-Hydroxyindoleacetaldehyde + NAD+ + H2O <=> 5-Hydroxyindoleacetate + H+ + NADH (R04903, EC 1.2.1.3). Catalysed by aldehyde dehydrogenase (NAD+): QAZ22_22800.
  Tryptamine => Indole-3-acetaldehyde. Tryptamine + H2O + Oxygen <=> Indole-3-acetaldehyde + Ammonia + Hydrogen peroxide (R02173, EC 1.4.3.4). Catalysed by monoamine oxidase: QAZ22_08810.
